One subsystem of iSS1393 (opencobra/cobratoolbox), a genome-scale metabolic model of Mus musculus: 105 reactions and 5 genes.

1. 11-deoxycortisol intracellular transport
   11-deoxycortisol [cytosol] <-> 11-deoxycortisol [endoplasmic reticulum]

2. 11-deoxycorticosterone intracellular transport
   11-deoxycorticosterone [cytosol] <-> 11-deoxycorticosterone [endoplasmic reticulum]

3. 4 methylpentanal intracellular transport
   4-methylpentanal [cytosol] <-> 4-methylpentanal [endoplasmic reticulum]

4. glucuronidated compound transport
   5alpha-Dihydrotestosterone glucuronide [cytosol] <-> 5alpha-Dihydrotestosterone glucuronide [endoplasmic reticulum]

5. 5 alpha dihydrotesterone intracellular transport
   17beta-hydroxy-5alpha-androstan-3-one [endoplasmic reticulum] <-> 17beta-hydroxy-5alpha-androstan-3-one [cytosol]

6. hydroxylated testosterone transport
   6 beta hydroxy testosterone [cytosol] <-> 6 beta hydroxy testosterone [endoplasmic reticulum]

7. cholesterol precursor intracellular transport
   cholesta-5,7-dien-3beta-ol [endoplasmic reticulum] <-> cholesta-5,7-dien-3beta-ol [cytosol]

8. acetaldehyde transport intracellular
   Acetaldehyde [endoplasmic reticulum] <-> Acetaldehyde [cytosol]

9. acetyl-coa transport
   Acetyl-CoA [cytosol] <-> Acetyl-CoA [endoplasmic reticulum]
   Genes: Slc33a1

10. glucuronidated compound transport
   3alpha-hydroxy-5beta-androstan-17-one 3-glucosiduronic acid [cytosol] <-> 3alpha-hydroxy-5beta-androstan-17-one 3-glucosiduronic acid [endoplasmic reticulum]

11. S-Adenosyl-L-homocysteine intracellular diffusion
   S-Adenosyl-L-homocysteine [cytosol] <-> S-Adenosyl-L-homocysteine [endoplasmic reticulum]

12. S-Adenosyl-L-methionine intracellular diffusion
   S-Adenosyl-L-methionine [cytosol] <-> S-Adenosyl-L-methionine [endoplasmic reticulum]

13. AMP transporter, endoplasmic reticulum
   AMP [cytosol] <-> AMP [endoplasmic reticulum]

14. glucuronidated compound transport
   androsterone 3-glucosiduronic acid [cytosol] <-> androsterone 3-glucosiduronic acid [endoplasmic reticulum]

15. androsterone intracellular transport
   androsterone [endoplasmic reticulum] <-> androsterone [cytosol]

16. intracellular transport
   arachidonate [cytosol] <-> arachidonate [endoplasmic reticulum]

17. ADP/ATP transporter, endoplasmic reticulum, EC 2.7.4.6
   ATP(4-) [cytosol] + ADP [endoplasmic reticulum] <-> ADP [cytosol] + ATP(4-) [endoplasmic reticulum]

18. AMP/ATP transporter, endoplasmic reticulum
   ATP(4-) [cytosol] + AMP [endoplasmic reticulum] <-> AMP [cytosol] + ATP(4-) [endoplasmic reticulum]

19. glucuronidated compound transport
   bis(beta-glucosyluronate)bilirubin [cytosol] <-> bis(beta-glucosyluronate)bilirubin [endoplasmic reticulum]

20. glucuronidated compound transport
   mono(glucosyluronic acid)bilirubin(2-) [cytosol] <-> mono(glucosyluronic acid)bilirubin(2-) [endoplasmic reticulum]

21. lipid, flip-flop intracellular transport
   bilirubin(2-) [cytosol] <-> bilirubin(2-) [endoplasmic reticulum]

22. Benzene transporter, endoplasmic reticulum
   benzoate [cytosol] <-> benzoate [endoplasmic reticulum]

23. carbamoyl phosphate transport, endoplasmic reticulum
   hydrogenphosphate [cytosol] + Diphosphate [cytosol] + Carbamoyl phosphate [cytosol] <-> Carbamoyl phosphate [endoplasmic reticulum] + hydrogenphosphate [endoplasmic reticulum] + Diphosphate [endoplasmic reticulum]

24. ceramide transport protein
   N-acylsphingosine [cytosol] <-> N-acylsphingosine [endoplasmic reticulum]
   Genes: Cert1

25. ceramide transport protein
   D-glucosyl-N-acylsphingosine [cytosol] <-> D-glucosyl-N-acylsphingosine [endoplasmic reticulum]
   Genes: Cert1

26. choline intracellular transport
   Choline [endoplasmic reticulum] <-> Choline [cytosol]

27. CO2 endoplasmic reticular transport via diffusion
   CO2 [cytosol] <-> CO2 [endoplasmic reticulum]

28. COA transporter, endoplasmic reticulum
   Coenzyme A [cytosol] <-> Coenzyme A [endoplasmic reticulum]

29. cortisol intracellular transport
   cortisol [cytosol] <-> cortisol [endoplasmic reticulum]

30. corticosterone intracellular transport
   corticosterone [cytosol] <-> corticosterone [endoplasmic reticulum]

31. diacylglycerol ER export
   diglyceride [endoplasmic reticulum] -> diglyceride [cytosol]

32. dhea intracellular transport
   3beta-hydroxyandrost-5-en-17-one [endoplasmic reticulum] <-> 3beta-hydroxyandrost-5-en-17-one [cytosol]

33. xenobiotic transport
   hydroxylated ebastine [endoplasmic reticulum] <-> hydroxylated ebastine [cytosol]

34. xenobiotic transport
   Ebastine c [endoplasmic reticulum] <-> Ebastine c [cytosol]

35. glucuronidated compound transport
   17beta-estradiol 3-glucosiduronic acid [cytosol] <-> 17beta-estradiol 3-glucosiduronic acid [endoplasmic reticulum]

36. estradiol intracellular transport
   Estradiol c [endoplasmic reticulum] <-> Estradiol c [cytosol]

37. glucuronidated compound transport
   16-Glucuronide-estriol [cytosol] <-> 16-Glucuronide-estriol [endoplasmic reticulum]

38. estriol intracellular transport
   Estriol c [endoplasmic reticulum] <-> Estriol c [cytosol]

39. glucuronidated compound transport
   estrone 3-glucosiduronic acid [cytosol] <-> estrone 3-glucosiduronic acid [endoplasmic reticulum]

40. estrone intracellular transport
   Estrone cytosol [endoplasmic reticulum] <-> Estrone cytosol [cytosol]

41. FADH2 transporter, endoplasmic reticulum
   Flavin adenine dinucleotide reduced [cytosol] -> Flavin adenine dinucleotide reduced [endoplasmic reticulum]

42. FAD transporter, endoplasmic reticulum
   Flavin adenine dinucleotide oxidized [endoplasmic reticulum] -> Flavin adenine dinucleotide oxidized [cytosol]

43. FOR transporter, endoplasmic reticulum
   Formate [cytosol] <-> Formate [endoplasmic reticulum]

44. glucose 6-phosphate endoplasmic reticular transport via diffusion
   D-Glucose 6-phosphate [cytosol] <-> D-Glucose 6-phosphate [endoplasmic reticulum]
   Genes: Slc37a4

45. glucosaminyl-acylphosphatidylinositol ER flippase
   glucosaminyl-acylphosphatidylinositol [cytosol] -> glucosaminyl-acylphosphatidylinositol [endoplasmic reticulum]

46. D-glucurono-6,3-lactone transport, endoplasmic reticulum
   D-glucurono-6,3-lactone [cytosol] <-> D-glucurono-6,3-lactone [endoplasmic reticulum]

47. glucuronate endoplasmic reticular transport
   D-Glucuronate [cytosol] -> D-Glucuronate [endoplasmic reticulum]

48. glucose transport, endoplasmic reticulum
   D-Glucose [cytosol] <-> D-Glucose [endoplasmic reticulum]

49. intracellular transport
   L-Glutamate [cytosol] <-> L-Glutamate [endoplasmic reticulum]

50. glutathione transport via diffusion
   Reduced glutathione [cytosol] <-> Reduced glutathione [endoplasmic reticulum]

51. gulonolactone endoplasmic reticular transport
   L-gulono-1,4-lactone [cytosol] -> L-gulono-1,4-lactone [endoplasmic reticulum]

52. L-gulonate endoplasmic reticular export
   L-gulonate [endoplasmic reticulum] -> L-gulonate [cytosol]

53. H2O endoplasmic reticulum transport
   H2O [cytosol] <-> H2O [endoplasmic reticulum]

54. palmitate ER export
   Hexadecanoate (n-C16:0) [endoplasmic reticulum] -> Hexadecanoate (n-C16:0) [cytosol]

55. hydroxylated estrogen derivative transport
   4,17 dihydroxy estradiol [cytosol] <-> 4,17 dihydroxy estradiol [endoplasmic reticulum]

56. transport of 5-HPETE into the enterocytes
   2 5(S)-HPETE(1-) [cytosol] <-> 2 5(S)-HPETE(1-) [endoplasmic reticulum]
   Genes: Fabp1

57. H transporter, endoplasmic reticulum
   proton [cytosol] <-> proton [endoplasmic reticulum]

58. IPDP intracellular transport
   Isopentenyl diphosphate [endoplasmic reticulum] <-> Isopentenyl diphosphate [cytosol]

59. leukotriene intracellular transport
   leukotriene A4(1-) [cytosol] <-> leukotriene A4(1-) [endoplasmic reticulum]

60. leukotriene intracellular transport
   leukotriene B4(1-) [cytosol] <-> leukotriene B4(1-) [endoplasmic reticulum]

61. leukotriene intracellular transport
   Leukotriene D4 [cytosol] <-> Leukotriene D4 [endoplasmic reticulum]

62. mannose efflux from endoplasmic reticulum
   D-Mannose [endoplasmic reticulum] -> D-Mannose [cytosol]

63. Methanol transporter, endoplasmic reticulum
   Methanol [cytosol] <-> Methanol [endoplasmic reticulum]

64. NADH transporter, endoplasmic reticulum
   Nicotinamide adenine dinucleotide - reduced [cytosol] -> Nicotinamide adenine dinucleotide - reduced [endoplasmic reticulum]

65. NADPH transporter, endoplasmic reticulum
   Nicotinamide adenine dinucleotide phosphate - reduced [cytosol] -> Nicotinamide adenine dinucleotide phosphate - reduced [endoplasmic reticulum]

66. NADP transporter, endoplasmic reticulum
   Nicotinamide adenine dinucleotide phosphate [endoplasmic reticulum] -> Nicotinamide adenine dinucleotide phosphate [cytosol]

67. NAD transporter, endoplasmic reticulum
   Nicotinamide adenine dinucleotide [endoplasmic reticulum] -> Nicotinamide adenine dinucleotide [cytosol]

68. O2  transport, endoplasmic reticulum
   O2 [cytosol] <-> O2 [endoplasmic reticulum]

69. transport of octadecenoyl coA into the enterocytes
   2 octadecenoate (n-C18:1) [cytosol] <-> 2 octadecenoate (n-C18:1) [endoplasmic reticulum]
   Genes: Fabp1

70. phosphatidate scramblase
   phosphatidate(2-) [cytosol] <-> phosphatidate(2-) [endoplasmic reticulum]

71. phosphatidylcholine scramblase
   Phosphatidylcholine [cytosol] <-> Phosphatidylcholine [endoplasmic reticulum]

72. transport of lysophosphatidylethanolamine into the enterocytes
   2 phosphatidylethanolamine [cytosol] <-> 2 phosphatidylethanolamine [endoplasmic reticulum]
   Genes: Fabp1

73. phosphatidylethanolamine scramblase
   phosphatidylethanolamine [cytosol] <-> phosphatidylethanolamine [endoplasmic reticulum]

74. phosphate transport, endoplasmic reticulum
   hydrogenphosphate [endoplasmic reticulum] <-> hydrogenphosphate [cytosol]

75. transport of palmitoyl coA into the enterocytes
   2 Palmitoyl-CoA (n-C16:0CoA) [cytosol] <-> 2 Palmitoyl-CoA (n-C16:0CoA) [endoplasmic reticulum]
   Genes: Fabp1

76. Diphosphate transporter, endoplasmic reticulum
   Diphosphate [cytosol] <-> Diphosphate [endoplasmic reticulum]

77. pregnenolone intracellular transport
   pregnenolone [cytosol] <-> pregnenolone [endoplasmic reticulum]

78. Prostaglandin I2 intracellular transport
   prostaglandin I2(1-) [cytosol] <-> prostaglandin I2(1-) [endoplasmic reticulum]

79. phosphatidylserine scramblase
   phosphatidylserine [cytosol] <-> phosphatidylserine [endoplasmic reticulum]

80. retinoyl glucuronide efflux (13-cis) from ER
   13-cis-retinoyl glucuronide [endoplasmic reticulum] -> 13-cis-retinoyl glucuronide [cytosol]

81. retinoyl glucuronide efflux from ER
   retinoyl glucuronide [endoplasmic reticulum] -> retinoyl glucuronide [cytosol]

82. retinoic acid transport in ER
   all-trans-retinoate [cytosol] -> all-trans-retinoate [endoplasmic reticulum]

83. retinoic acid transport in ER (13-cis)
   13-cis-retinoate [cytosol] -> 13-cis-retinoate [endoplasmic reticulum]

84. SERGLYALAGLYt
   protein-linked serine residue (glycosaminoglycan attachment site) [lysosome] -> protein-linked serine residue (glycosaminoglycan attachment site) [endoplasmic reticulum]

85. sph1p intracellular transport
   (2S,3R)-2-azaniumyl-3-hydroxyoctadecyl phosphate [cytosol] <-> (2S,3R)-2-azaniumyl-3-hydroxyoctadecyl phosphate [endoplasmic reticulum]

86. sphinganine intracellular transport
   sphinganine(1+) [endoplasmic reticulum] <-> sphinganine(1+) [cytosol]

87. sphingosine intracellular transport
   sphingosine(1+) [cytosol] <-> sphingosine(1+) [endoplasmic reticulum]

88. sphingosine-1-phosphate transport
   sphingosine 1-phosphate(1-) [cytosol] <-> sphingosine 1-phosphate(1-) [endoplasmic reticulum]

89. trimethyl-L-lysine transport (ER to cytosol)
   N6,N6,N6-Trimethyl-L-lysine [endoplasmic reticulum] -> N6,N6,N6-Trimethyl-L-lysine [cytosol]

90. glucuronidated compound transport
   testosterone 3-glucosiduronic acid [cytosol] <-> testosterone 3-glucosiduronic acid [endoplasmic reticulum]

91. testosterone intracellular transport
   testosterone [endoplasmic reticulum] <-> testosterone [cytosol]

92. thromboxane A2 intracellular transport
   thromboxane A2(1-) [cytosol] <-> thromboxane A2(1-) [endoplasmic reticulum]

93. lipid, flip-flop intracellular transport
   5beta-cholestane-3alpha,7alpha-diol [cytosol] <-> 5beta-cholestane-3alpha,7alpha-diol [endoplasmic reticulum]

94. lipid, flip-flop intracellular transport
   7alpha-hydroxycholest-4-en-3-one [cytosol] <-> 7alpha-hydroxycholest-4-en-3-one [endoplasmic reticulum]

95. lipid, flip-flop intracellular transport
   7alpha,12alpha-Dihydroxycholest-4-en-3-one [cytosol] <-> 7alpha,12alpha-Dihydroxycholest-4-en-3-one [endoplasmic reticulum]

96. lipid, flip-flop intracellular transport
   7alpha,12alpha-Dihydroxycholest-4-en-3-one [mitochondrion] <-> 7alpha,12alpha-Dihydroxycholest-4-en-3-one [endoplasmic reticulum]

97. 24 trihydroxy cholesterol transport
   (24S)-7alpha,24-dihydroxycholesterol [endoplasmic reticulum] <-> (24S)-7alpha,24-dihydroxycholesterol [cytosol]

98. 25 trihydroxy cholesterol transport
   7alpha,25-dihydroxycholesterol [endoplasmic reticulum] <-> 7alpha,25-dihydroxycholesterol [cytosol]

99. 27 trihydroxy cholesterol transport
   7alpha,26-dihydroxycholesterol [endoplasmic reticulum] <-> 7alpha,26-dihydroxycholesterol [cytosol]

100. lipid, flip-flop intracellular transport
   5beta-cholestane-3alpha,7alpha,12alpha-triol [cytosol] <-> 5beta-cholestane-3alpha,7alpha,12alpha-triol [endoplasmic reticulum]

101. UDPGlcA endoplasmic reticulum transport via UMP antiport
   UMP [cytosol] + UDP-D-glucuronate [endoplasmic reticulum] <-> UDP-D-glucuronate [cytosol] + UMP [endoplasmic reticulum]
   Genes: Slc35d1

102. UDP-Glc endoplasmic reticulum transport via CMP antiport
   UDPglucose [cytosol] + UMP [endoplasmic reticulum] <-> UMP [cytosol] + UDPglucose [endoplasmic reticulum]

103. UDP-Xyl endoplasmic reticular transport via CMP antiport
   UMP [endoplasmic reticulum] + UDP-alpha-D-xylose(2-) [cytosol] <-> UMP [cytosol] + UDP-alpha-D-xylose(2-) [endoplasmic reticulum]

104. UDP-GalNAc endoplasmic reticulum transport via CMP antiport
   UMP [endoplasmic reticulum] + UDP-N-acetyl-D-galactosamine [cytosol] <-> UMP [cytosol] + UDP-N-acetyl-D-galactosamine [endoplasmic reticulum]
   Genes: Slc35d1

105. UMP intracellular transport
   UMP [cytosol] <-> UMP [endoplasmic reticulum]

Subsystem: Transport, Endoplasmic Reticular